Sulfur metabolism - Staphylococcus aureus USA300-ISMMS1 (MRSA)
KEGG pathway saui00920
Organism: Staphylococcus aureus USA300-ISMMS1 (MRSA) (Prokaryotes > Bacteria > Bacilli > Staphylococcus)
Projected from a reference pathway through KEGG orthologs, so not all of it need apply to this organism.
Class: Metabolism > Energy metabolism

## Cysteine biosynthesis, serine => cysteine (module M00021, complete in this genome)
Step 1: L-Serine => O-Acetyl-L-serine. L-Serine + Acetyl-CoA <=> O-Acetyl-L-serine + CoA (R00586, EC 2.3.1.30). Catalysed by serine O-acetyltransferase: AZ30_02675.
Step 2: O-Acetyl-L-serine + Hydrogen sulfide => L-Cysteine. O-Acetyl-L-serine + Hydrogen sulfide <=> L-Cysteine + Acetate (R00897, EC 2.5.1.47). Catalysed by cysteine synthase: AZ30_02515.

## Further reactions
* Sulfite <=> Hydrogen sulfide. Hydrogen sulfide + 3 NADP+ + 3 H2O <=> Sulfite + 3 NADPH + 3 H+ (R00858, EC 1.8.1.2). Catalysed by sulfite reductase (NADPH) flavoprotein alpha-component: cysJ (AZ30_13705).
* 3'-Phosphoadenylyl sulfate => Adenylyl sulfate. 3'-Phosphoadenylyl sulfate + H2O <=> Adenylyl sulfate + Orthophosphate (R00508, EC 3.1.3.7). Catalysed by bifunctional oligoribonuclease and PAP phosphatase NrnA: AZ30_08630.
* O-Succinyl-L-homoserine + Hydrogen sulfide => Succinate + L-Homocysteine. O-Succinyl-L-homoserine + Hydrogen sulfide <=> L-Homocysteine + Succinate (R01288, EC 2.5.1.48). Catalysed by cystathionine gamma-synthase: AZ30_01840.
* L-Homocysteine => Hydrogen sulfide. L-Homocysteine + H2O <=> Hydrogen sulfide + Ammonia + 2-Oxobutanoate (R01283, EC 4.4.1.2). Catalysed by cystathionine gamma-lyase / homocysteine desulfhydrase: AZ30_02230.
* L-Homoserine => O-Succinyl-L-homoserine. Succinyl-CoA + L-Homoserine <=> CoA + O-Succinyl-L-homoserine (R01777, EC 2.3.1.46). Catalysed by homoserine O-acetyltransferase/O-succinyltransferase: AZ30_00060.
* Alkanesulfonate => Sulfite. Alkanesulfonate + Reduced FMN + Oxygen <=> Aldehyde + FMN + Sulfite + H2O (R07210, EC 1.14.14.5). Catalysed by FMN reductase: AZ30_01740.
* Methanesulfonic acid => Sulfite. Methanesulfonic acid + Reduced FMN + Oxygen <=> FMN + Sulfite + H2O + Formaldehyde (R10206, EC 1.14.14.34, 1.14.14.5). Catalysed by FMN reductase: AZ30_01740.

## Modules complete in this genome
* Cysteine biosynthesis, serine => cysteine (M00021)
